1685.0 (lanl/friendlyNets): Propanoate metabolism
Organism: Bifidobacterium breve
5 reactions and 5 genes.
The model file names no subsystems; reactions are grouped by the subsystem or pathway that their identifiers have in BiGG, VMH, KEGG or MetaCyc, so a group may be only a fragment of its pathway.

- CoA + 2-Oxobutyrate <-> Formate + Propionyl-CoA in the cytosol. propanoyl-CoA:formate C-propanoyltransferase (EC 2.3.1.-, 2.3.1.54), encoded by WP_003833430.1.
- Phosphate + Propionyl-CoA <-> Propionyl phosphate + CoA in the cytosol. propanoyl-CoA:phosphate propanoyltransferase (EC 2.3.1.-, 2.3.1.222, 2.3.1.8), encoded by WP_042994128.1.
- 1,2-Propanediol + NAD <-> L-Lactaldehyde + NADH + H+ in the cytosol. Propane-1,2-diol:NAD+ oxidoreductase (EC 1.1.1.77), encoded by WP_014484170.1.
- 2-Oxopropanal + NADPH + H+ <-> Acetol + NADP in the cytosol. aldose reductase (methylglyoxal) (EC 1.1.1.-), encoded by WP_042994275.1.
- Propanal + NADH + H+ <-> Optal + NAD in the cytosol. Propane-1,3-diol:NAD+ 1-oxidoreductase (EC 1.1.1.1, 1.1.1.202), encoded by WP_016462584.1.

Genes: WP_003833430.1, WP_042994128.1, WP_014484170.1, WP_042994275.1, WP_016462584.1